A KEGG organism pathway
Organism: Methanosarcina barkeri Fusaro (Prokaryotes > Archaea > Methanobacteriota > Methanosarcina)
Genes are placed on KEGG's reference pathway by orthology. The organism may not use every step.

Reactions
L-Glutamate => L-Glutamyl 5-phosphate. ATP + L-Glutamate <=> ADP + L-Glutamyl 5-phosphate (R00239, EC 2.7.2.11). Catalysed by glutamate 5-kinase: Mbar_A0481.
L-Glutamyl 5-phosphate => L-Glutamate 5-semialdehyde. L-Glutamate 5-semialdehyde + Orthophosphate + NADP+ <=> L-Glutamyl 5-phosphate + NADPH + H+ (R03313, EC 1.2.1.41). Catalysed by glutamate-5-semialdehyde dehydrogenase: Mbar_A0482.

The pathway described above: Carbapenem biosynthesis - Methanosarcina barkeri Fusaro
KEGG pathway mba00332
Class: Metabolism > Biosynthesis of other secondary metabolites
